A KEGG organism pathway
Organism: Acinetobacter sp. Ac-14 (Prokaryotes > Bacteria > other Gammaproteobacteria > Acinetobacter)
Genes are placed on KEGG's reference pathway by orthology. The organism may not use every step.
Only part of this genome's gene assignments is listed here. (part 2 of 4)

## Reaction sequence 15
(4) [Glycine cleavage system H]-N6-octanoyl-L-lysine <=> Dihydrolipoylprotein. [Glycine cleavage system H]-N6-octanoyl-L-lysine + [Fe-S] cluster scaffold protein carrying a [4Fe-4S]2+ cluster + 2 S-Adenosyl-L-methionine + 2 Reduced [2Fe-2S] ferredoxin + 8 H+ <=> Dihydrolipoylprotein + [Fe-S] cluster scaffold protein + 2 Hydrogen sulfide + 4 Fe2+ + 2 L-Methionine + 2 5'-Deoxyadenosine + 2 Oxidized [2Fe-2S] ferredoxin (R12424, EC 2.8.1.8). Catalysed by lipoyl synthase: lipA.

## Reaction sequence 16 (genes listed for only part of it)
(1) UDP <=> dUDP. Reaction R02018.
(2) dUDP <=> dUTP. ATP + dUDP <=> ADP + dUTP (R02331, EC 2.7.4.6). Catalysed by nucleoside-diphosphate kinase: ndk (IOD65_17150).
(3) dUTP <=> dUMP. dUTP + H2O <=> dUMP + Diphosphate (R02100, EC 3.6.1.23). Catalysed by dUTP diphosphatase: dut (IOD65_15265).
(4) dUMP <=> dTMP. dUMP + 5,10-Methylenetetrahydrofolate <=> Dihydrofolate + dTMP (R02101, EC 2.1.1.45). Catalysed by thymidylate synthase: thyA (IOD65_17350).
(5) dTMP <=> dTDP. Reaction R02094.
(6) dTDP <=> dTTP. ATP + dTDP <=> ADP + dTTP (R02093, EC 2.7.4.6). Catalysed by nucleoside-diphosphate kinase: ndk.

## Reaction sequence 17
(1) 3-Phospho-D-glycerate <=> 3-Phosphonooxypyruvate. 3-Phospho-D-glycerate + NAD+ <=> 3-Phosphonooxypyruvate + NADH + H+ (R01513, EC 1.1.1.95). Catalysed by D-3-phosphoglycerate dehydrogenase / 2-oxoglutarate reductase: serA (IOD65_02710).
(2) 3-Phosphonooxypyruvate <=> O-Phospho-L-serine. O-Phospho-L-serine + 2-Oxoglutarate <=> 3-Phosphonooxypyruvate + L-Glutamate (R04173, EC 2.6.1.52). Catalysed by phosphoserine aminotransferase: serC (IOD65_05685).
(3) O-Phospho-L-serine <=> L-Serine. O-Phospho-L-serine + H2O <=> L-Serine + Orthophosphate (R00582, EC 3.1.3.3). Catalysed by phosphoserine phosphatase: serB (IOD65_01490); phosphoserine / homoserine phosphotransferase: thrH (IOD65_04520).

## Reaction sequence 18
(1) Chorismate <=> Prephenate (R01715, EC 5.4.99.5). Catalysed by chorismate mutase / prephenate dehydratase: pheA (IOD65_07085).
(2) Prephenate <=> Phenylpyruvate. Prephenate <=> Phenylpyruvate + H2O + CO2 (R01373, EC 4.2.1.51). Catalysed by chorismate mutase / prephenate dehydratase: pheA.
(3) Phenylpyruvate <=> L-Phenylalanine. L-Phenylalanine + 2-Oxoglutarate <=> Phenylpyruvate + L-Glutamate (R00694, EC 2.6.1.1). Catalysed by aspartate aminotransferase: IOD65_06055.

## Reaction sequence 19 (genes listed for only part of it)
(1) IMP <=> N6-(1,2-Dicarboxyethyl)-AMP. Reaction R01135.
(2) N6-(1,2-Dicarboxyethyl)-AMP <=> AMP. N6-(1,2-Dicarboxyethyl)-AMP <=> Fumarate + AMP (R01083, EC 4.3.2.2). Catalysed by adenylosuccinate lyase: purB.
(3) AMP <=> ADP. ATP + AMP <=> 2 ADP (R00127, EC 2.7.4.3). Catalysed by adenylate kinase: adk (IOD65_14505).
(4) ADP <=> ATP. ATP + NDP <=> ADP + Nucleoside triphosphate (R00331, EC 2.7.4.6). Catalysed by nucleoside-diphosphate kinase: ndk.

## Reaction sequence 20 (genes listed for only part of it)
(1) D-Ribulose 5-phosphate <=> D-Arabinose 5-phosphate. D-Arabinose 5-phosphate <=> D-Ribulose 5-phosphate (R01530, EC 5.3.1.13). Catalysed by arabinose-5-phosphate isomerase: IOD65_12835.
(2) D-Arabinose 5-phosphate <=> 3-Deoxy-D-manno-octulosonate 8-phosphate. 3-Deoxy-D-manno-octulosonate 8-phosphate + Orthophosphate <=> Phosphoenolpyruvate + D-Arabinose 5-phosphate + H2O (R03254, EC 2.5.1.55). Catalysed by 2-dehydro-3-deoxyphosphooctonate aldolase (KDO 8-P synthase): kdsA (IOD65_09080).
(3) 3-Deoxy-D-manno-octulosonate 8-phosphate <=> 3-Deoxy-D-manno-octulosonate. Reaction R03350.
(4) 3-Deoxy-D-manno-octulosonate <=> CMP-3-deoxy-D-manno-octulosonate. CTP + 3-Deoxy-D-manno-octulosonate <=> Diphosphate + CMP-3-deoxy-D-manno-octulosonate (R03351, EC 2.7.7.38). Catalysed by 3-deoxy-manno-octulosonate cytidylyltransferase (CMP-KDO synthetase): kdsB (IOD65_11055).

## Reaction sequence 21 (genes listed for only part of it)
(1) L-Histidine <=> Urocanate. L-Histidine <=> Urocanate + Ammonia (R01168, EC 4.3.1.3). Catalysed by histidine ammonia-lyase: hutH (IOD65_01355).
(2) Urocanate <=> 4-Imidazolone-5-propanoate. 4-Imidazolone-5-propanoate <=> Urocanate + H2O (R02914, EC 4.2.1.49). Catalysed by urocanate hydratase: hutU (IOD65_01350).
(3) 4-Imidazolone-5-propanoate <=> N-Formimino-L-glutamate. Reaction R02288.
(4) N-Formimino-L-glutamate <=> N-Formyl-L-glutamate. Reaction R02286.
(5) N-Formyl-L-glutamate <=> L-Glutamate. Reaction R00525.
  Alternative to steps 4-5: N-Formimino-L-glutamate <=> L-Glutamate. N-Formimino-L-glutamate + H2O <=> L-Glutamate + Formamide (R02285, EC 3.5.3.8). Catalysed by formiminoglutamase: hutG (IOD65_01370).

## Reaction sequence 22 (genes listed for only part of it)
(1) D-Fructose 6-phosphate + D-Glyceraldehyde 3-phosphate <=> D-Erythrose 4-phosphate + D-Xylulose 5-phosphate. Reaction R01067.
(2) D-Erythrose 4-phosphate + D-Fructose 6-phosphate <=> Sedoheptulose 7-phosphate + D-Glyceraldehyde 3-phosphate. Sedoheptulose 7-phosphate + D-Glyceraldehyde 3-phosphate <=> D-Erythrose 4-phosphate + D-Fructose 6-phosphate (R08575, EC 2.2.1.2). Catalysed by transaldolase: tal (IOD65_08245).
(3) Sedoheptulose 7-phosphate + D-Glyceraldehyde 3-phosphate <=> D-Ribose 5-phosphate + D-Xylulose 5-phosphate. Reaction R01641.
(4) D-Xylulose 5-phosphate <=> D-Ribulose 5-phosphate. D-Ribulose 5-phosphate <=> D-Xylulose 5-phosphate (R01529, EC 5.1.3.1). Catalysed by ribulose-phosphate 3-epimerase: rpe (IOD65_16290).
(5) D-Ribulose 5-phosphate <=> D-Ribose 5-phosphate. D-Ribose 5-phosphate <=> D-Ribulose 5-phosphate (R01056, EC 5.3.1.6). Catalysed by ribose 5-phosphate isomerase A: rpiA (IOD65_08990).

## Reaction sequence 23 (genes listed for only part of it)
(1) Pimeloyl-[acyl-carrier protein] <=> 8-Amino-7-oxononanoate. Reaction R10124.
(2) New starting compound: Pimeloyl-CoA <=> 8-Amino-7-oxononanoate. Reaction R03210.
(3) 8-Amino-7-oxononanoate <=> 7,8-Diaminononanoate. S-Adenosyl-L-methionine + 8-Amino-7-oxononanoate <=> S-Adenosyl-4-methylthio-2-oxobutanoate + 7,8-Diaminononanoate (R03231, EC 2.6.1.62). Catalysed by adenosylmethionine---8-amino-7-oxononanoate aminotransferase: bioA (IOD65_15650).
(4) 7,8-Diaminononanoate <=> Dethiobiotin. ATP + 7,8-Diaminononanoate + CO2 <=> ADP + Orthophosphate + Dethiobiotin (R03182, EC 6.3.3.3). Catalysed by dethiobiotin synthetase: bioD (IOD65_15635).
(5) Dethiobiotin <=> Biotin. Dethiobiotin + Sulfur donor + 2 S-Adenosyl-L-methionine + 2 e- + 2 H+ <=> Biotin + 2 L-Methionine + 2 5'-Deoxyadenosine (R01078, EC 2.8.1.6). Catalysed by biotin synthase: bioB (IOD65_11305).

## Reaction sequence 24 (genes listed for only part of it)
(1) Xanthine <=> Urate. Reaction R02103 or R02107.
(2) Urate <=> 5-Hydroxyisourate. Urate + NADH + H+ + Oxygen <=> 5-Hydroxyisourate + NAD+ + H2O (R09514, EC 1.14.13.113). Catalysed by FAD-dependent urate hydroxylase: hpxO (IOD65_01645), hpxO (IOD65_09645).
(3) 5-Hydroxyisourate <=> 5-Hydroxy-2-oxo-4-ureido-2,5-dihydro-1H-imidazole-5-carboxylate. 5-Hydroxyisourate + H2O <=> 5-Hydroxy-2-oxo-4-ureido-2,5-dihydro-1H-imidazole-5-carboxylate (R06601, EC 3.5.2.17). Catalysed by 5-hydroxyisourate hydrolase: uraH (IOD65_01660), uraH (IOD65_07365), uraH (IOD65_09630), uraH (IOD65_19025).
(4) 5-Hydroxy-2-oxo-4-ureido-2,5-dihydro-1H-imidazole-5-carboxylate <=> (S)-Allantoin. Reaction R06604.
(5) (S)-Allantoin <=> Allantoate. (S)-Allantoin + H2O <=> Allantoate (R02425, EC 3.5.2.5). Catalysed by allantoinase: puuE (IOD65_01670), puuE (IOD65_19035).
(6) Allantoate <=> Urea. Reaction R02422.

## Reaction sequence 25 (genes listed for only part of it)
(1) Catechol <=> cis,cis-Muconate. Catechol + Oxygen <=> cis,cis-Muconate (R00817, EC 1.13.11.1). Catalysed by catechol 1,2-dioxygenase: catA (IOD65_09580).
(2) cis,cis-Muconate <=> (S)-5-Oxo-2,5-dihydrofuran-2-acetate. Reaction R06989.
(3) (S)-5-Oxo-2,5-dihydrofuran-2-acetate <=> 2-Oxo-2,3-dihydrofuran-5-acetate (R06990, EC 5.3.3.4). Catalysed by muconolactone D-isomerase: catC (IOD65_09585).
(4) 2-Oxo-2,3-dihydrofuran-5-acetate <=> 3-Oxoadipate. 2-Oxo-2,3-dihydrofuran-5-acetate + H2O <=> 3-Oxoadipate (R02991, EC 3.1.1.24). Catalysed by 3-oxoadipate enol-lactonase: pcaD (IOD65_09385), pcaD (IOD65_09560).

## Reaction sequence 26
(1) Carbamoyl phosphate + L-Ornithine <=> L-Citrulline. Carbamoyl phosphate + L-Ornithine <=> Orthophosphate + L-Citrulline (R01398, EC 2.1.3.3). Catalysed by ornithine carbamoyltransferase: argF (IOD65_08620).
(2) L-Citrulline + L-Aspartate <=> N-(L-Arginino)succinate. ATP + L-Citrulline + L-Aspartate <=> AMP + Diphosphate + N-(L-Arginino)succinate (R01954, EC 6.3.4.5). Catalysed by argininosuccinate synthase: argG (IOD65_14285).
(3) N-(L-Arginino)succinate <=> L-Arginine + Fumarate. N-(L-Arginino)succinate <=> Fumarate + L-Arginine (R01086, EC 4.3.2.1). Catalysed by argininosuccinate lyase: argH (IOD65_18370).

## Reaction sequence 27
(1) L-Serine <=> O-Acetyl-L-serine. L-Serine + Acetyl-CoA <=> O-Acetyl-L-serine + CoA (R00586, EC 2.3.1.30). Catalysed by serine O-acetyltransferase: cysE (IOD65_11585).
(2) O-Acetyl-L-serine + Hydrogen sulfide <=> L-Cysteine. O-Acetyl-L-serine + Hydrogen sulfide <=> L-Cysteine + Acetate (R00897, EC 2.5.1.47). Catalysed by cysteine synthase: cysK (IOD65_18730).

## Reaction sequence 28 (genes listed for only part of it)
(1) Phosphatidate <=> CDP-diacylglycerol. Reaction R01799.
(2) CDP-diacylglycerol <=> Phosphatidylserine. CDP-diacylglycerol + L-Serine <=> CMP + Phosphatidylserine (R01800, EC 2.7.8.8). Catalysed by CDP-diacylglycerol---serine O-phosphatidyltransferase: pssA (IOD65_03400).
(3) Phosphatidylserine <=> Phosphatidylethanolamine. Phosphatidylserine <=> Phosphatidylethanolamine + CO2 (R02055, EC 4.1.1.65). Catalysed by phosphatidylserine decarboxylase: psd (IOD65_01520).

## Reaction sequence 29 (genes listed for only part of it)
(1) D-Glucose 1-phosphate <=> dTDP-glucose. Reaction R02328.
(2) dTDP-glucose <=> dTDP-4-oxo-6-deoxy-D-glucose. dTDP-glucose <=> dTDP-4-oxo-6-deoxy-D-glucose + H2O (R06513, EC 4.2.1.46). Catalysed by dTDP-glucose 4,6-dehydratase: rfbB (IOD65_00560).
(3) dTDP-4-oxo-6-deoxy-D-glucose <=> dTDP-4-dehydro-beta-L-rhamnose. Reaction R06514.
(4) dTDP-4-dehydro-beta-L-rhamnose <=> dTDP-L-rhamnose. dTDP-L-rhamnose + NADP+ <=> dTDP-4-dehydro-beta-L-rhamnose + NADPH + H+ (R02777, EC 1.1.1.133). Catalysed by dTDP-4-dehydrorhamnose reductase: rfbD (IOD65_00555).

## Reaction sequence 30
(1) L-Proline <=> (S)-1-Pyrroline-5-carboxylate. L-Proline + Quinone <=> (S)-1-Pyrroline-5-carboxylate + Hydroquinone (R01253, EC 1.5.5.2). Catalysed by RHH-type transcriptional regulator, proline utilization regulon repressor / proline dehydrogenase / delta 1-pyrroline-5-carboxylate dehydrogenase: putA (IOD65_11210).
(2) (S)-1-Pyrroline-5-carboxylate <=> L-Glutamate 5-semialdehyde. L-Glutamate 5-semialdehyde <=> (S)-1-Pyrroline-5-carboxylate + H2O (R03314). Non-enzymatic.
(3) L-Glutamate 5-semialdehyde <=> L-Glutamate. L-Glutamate 5-semialdehyde + NADP+ + H2O <=> L-Glutamate + NADPH + H+ (R13148, EC 1.2.1.88). Catalysed by RHH-type transcriptional regulator, proline utilization regulon repressor / proline dehydrogenase / delta 1-pyrroline-5-carboxylate dehydrogenase: putA.

## Reaction sequence 31 (genes listed for only part of it)
(1) L-Glutamyl-tRNA(Glu) <=> (S)-4-Amino-5-oxopentanoate. Reaction R04109.
(2) (S)-4-Amino-5-oxopentanoate <=> 5-Aminolevulinate. Reaction R02272 (hemL), as in step 3 of reaction sequence 8.
(3) 5-Aminolevulinate <=> Porphobilinogen. Reaction R00036 (hemB), as in step 4 of reaction sequence 8.
(4) Porphobilinogen <=> Hydroxymethylbilane. Reaction R00084 (hemC), as in step 5 of reaction sequence 8.
(5) Hydroxymethylbilane <=> Uroporphyrinogen III. Reaction R03165 (IOD65_18350), as in step 6 of reaction sequence 8.
(6) Uroporphyrinogen III <=> Precorrin 2. 2 S-Adenosyl-L-methionine + Uroporphyrinogen III <=> 2 S-Adenosyl-L-homocysteine + Precorrin 2 (R03194, EC 2.1.1.107). Catalysed by uroporphyrin-III C-methyltransferase / precorrin-2 dehydrogenase / sirohydrochlorin ferrochelatase: cobA (IOD65_04885).
(7) Precorrin 2 <=> Sirohydrochlorin. Precorrin 2 + NAD+ <=> Sirohydrochlorin + NADH + H+ (R03947, EC 1.3.1.76). Catalysed by uroporphyrin-III C-methyltransferase / precorrin-2 dehydrogenase / sirohydrochlorin ferrochelatase: cobA.
(8) Sirohydrochlorin <=> Siroheme. Siroheme + 2 H+ <=> Fe2+ + Sirohydrochlorin (R02864, EC 4.99.1.4). Catalysed by uroporphyrin-III C-methyltransferase / precorrin-2 dehydrogenase / sirohydrochlorin ferrochelatase: cobA.

## Reaction sequence 32 (genes listed for only part of it)
(1) Phenylacetic acid <=> Phenylacetyl-CoA. ATP + Phenylacetic acid + CoA <=> AMP + Diphosphate + Phenylacetyl-CoA (R02539, EC 6.2.1.30). Catalysed by phenylacetate-CoA ligase: paaF (IOD65_12335).
(2) Phenylacetyl-CoA <=> 2-(1,2-Epoxy-1,2-dihydrophenyl)acetyl-CoA. Phenylacetyl-CoA + Oxygen + NADPH + H+ <=> 2-(1,2-Epoxy-1,2-dihydrophenyl)acetyl-CoA + H2O + NADP+ (R09838, EC 1.14.13.149). Catalysed by ring-1,2-phenylacetyl-CoA epoxidase subunit PaaA: paaA (IOD65_12380); ring-1,2-phenylacetyl-CoA epoxidase subunit PaaB: paaB (IOD65_12375); ring-1,2-phenylacetyl-CoA epoxidase subunit PaaC: paaC (IOD65_12370); ring-1,2-phenylacetyl-CoA epoxidase subunit PaaD: paaJ (IOD65_12365); ring-1,2-phenylacetyl-CoA epoxidase subunit PaaE: paaK (IOD65_12360).
(3) 2-(1,2-Epoxy-1,2-dihydrophenyl)acetyl-CoA <=> 2-Oxepin-2(3H)-ylideneacetyl-CoA. Reaction R09837.
(4) 2-Oxepin-2(3H)-ylideneacetyl-CoA <=> 3-Oxo-5,6-dehydrosuberyl-CoA semialdehyde. 2-Oxepin-2(3H)-ylideneacetyl-CoA + H2O <=> 3-Oxo-5,6-dehydrosuberyl-CoA semialdehyde (R09836, EC 3.3.2.12). Catalysed by oxepin-CoA hydrolase / 3-oxo-5,6-dehydrosuberyl-CoA semialdehyde dehydrogenase: paaZ (IOD65_12385).
(5) 3-Oxo-5,6-dehydrosuberyl-CoA semialdehyde <=> 3-Oxo-5,6-dehydrosuberyl-CoA. 3-Oxo-5,6-dehydrosuberyl-CoA semialdehyde + NADP+ + H2O <=> 3-Oxo-5,6-dehydrosuberyl-CoA + NADPH + H+ (R09820, EC 1.2.1.91). Catalysed by oxepin-CoA hydrolase / 3-oxo-5,6-dehydrosuberyl-CoA semialdehyde dehydrogenase: paaZ.
(6) 3-Oxo-5,6-dehydrosuberyl-CoA <=> 5-Carboxy-2-pentenoyl-CoA. Reaction R09839.
(7) 5-Carboxy-2-pentenoyl-CoA <=> (3S)-3-Hydroxyadipyl-CoA. 5-Carboxy-2-pentenoyl-CoA + H2O <=> (3S)-3-Hydroxyadipyl-CoA (R06942, EC 4.2.1.17). Catalysed by enoyl-CoA hydratase: IOD65_00280, IOD65_14100; 3-hydroxyacyl-CoA dehydrogenase / enoyl-CoA hydratase / 3-hydroxybutyryl-CoA epimerase / enoyl-CoA isomerase: fadB.
(8) (3S)-3-Hydroxyadipyl-CoA <=> 3-Oxoadipyl-CoA. (3S)-3-Hydroxyadipyl-CoA + NAD+ <=> 3-Oxoadipyl-CoA + NADH + H+ (R06941, EC 1.1.1.35). Catalysed by 3-hydroxyacyl-CoA dehydrogenase / enoyl-CoA hydratase / 3-hydroxybutyryl-CoA epimerase / enoyl-CoA isomerase: fadB.
(9) 3-Oxoadipyl-CoA <=> Succinyl-CoA. Succinyl-CoA + Acetyl-CoA <=> CoA + 3-Oxoadipyl-CoA (R00829, EC 2.3.1.16). Catalysed by acetyl-CoA acyltransferase: fadA.

## Reaction sequence 33 (genes listed for only part of it)
(1) D-Glyceraldehyde 3-phosphate + Pyruvate <=> 1-Deoxy-D-xylulose 5-phosphate. Pyruvate + D-Glyceraldehyde 3-phosphate <=> 1-Deoxy-D-xylulose 5-phosphate + CO2 (R05636, EC 2.2.1.7). Catalysed by 1-deoxy-D-xylulose-5-phosphate synthase: dxs (IOD65_02940).
(2) 1-Deoxy-D-xylulose 5-phosphate <=> 2-C-Methyl-D-erythritol 4-phosphate. Reaction R05688.
(3) 2-C-Methyl-D-erythritol 4-phosphate <=> 4-(Cytidine 5'-diphospho)-2-C-methyl-D-erythritol. Reaction R05633.
(4) 4-(Cytidine 5'-diphospho)-2-C-methyl-D-erythritol <=> 2-Phospho-4-(cytidine 5'-diphospho)-2-C-methyl-D-erythritol. 4-(Cytidine 5'-diphospho)-2-C-methyl-D-erythritol + ATP <=> 2-Phospho-4-(cytidine 5'-diphospho)-2-C-methyl-D-erythritol + ADP (R05634, EC 2.7.1.148). Catalysed by 4-diphosphocytidyl-2-C-methyl-D-erythritol kinase: ispE (IOD65_15510).
(5) 2-Phospho-4-(cytidine 5'-diphospho)-2-C-methyl-D-erythritol <=> 2-C-Methyl-D-erythritol 2,4-cyclodiphosphate. 2-Phospho-4-(cytidine 5'-diphospho)-2-C-methyl-D-erythritol <=> 2-C-Methyl-D-erythritol 2,4-cyclodiphosphate + CMP (R05637, EC 4.6.1.12). Catalysed by 2-C-methyl-D-erythritol 2,4-cyclodiphosphate synthase: ispF (IOD65_08610).
(6) 2-C-Methyl-D-erythritol 2,4-cyclodiphosphate <=> 1-Hydroxy-2-methyl-2-butenyl 4-diphosphate. 2-C-Methyl-D-erythritol 2,4-cyclodiphosphate + 2 Reduced ferredoxin <=> 1-Hydroxy-2-methyl-2-butenyl 4-diphosphate + H2O + 2 Oxidized ferredoxin (R08689, EC 1.17.7.1). Catalysed by (E)-4-hydroxy-3-methylbut-2-enyl-diphosphate synthase: ispG (IOD65_17130). Alternatively: 1-Hydroxy-2-methyl-2-butenyl 4-diphosphate + H2O + Oxidized flavodoxin <=> 2-C-Methyl-D-erythritol 2,4-cyclodiphosphate + Reduced flavodoxin (R10859, EC 1.17.7.3). Catalysed by (E)-4-hydroxy-3-methylbut-2-enyl-diphosphate synthase: ispG.
(7) 1-Hydroxy-2-methyl-2-butenyl 4-diphosphate <=> Isopentenyl diphosphate. 1-Hydroxy-2-methyl-2-butenyl 4-diphosphate + 2 Reduced ferredoxin + 2 H+ <=> Isopentenyl diphosphate + 2 Oxidized ferredoxin + H2O (R05884, EC 1.17.7.4). Catalysed by 4-hydroxy-3-methylbut-2-en-1-yl diphosphate reductase: ispH (IOD65_02615).
(8) Isopentenyl diphosphate <=> Dimethylallyl diphosphate. Reaction R01123.

## Reaction sequence 34 (genes listed for only part of it)
(1) beta-D-Glucose 6-phosphate <=> D-Glucono-1,5-lactone 6-phosphate. Reaction R02736 or R10907.
(2) D-Glucono-1,5-lactone 6-phosphate <=> 6-Phospho-D-gluconate. Reaction R02035.
(3) 6-Phospho-D-gluconate <=> D-Ribulose 5-phosphate. Reaction R01528 or R10221.
(4) D-Ribulose 5-phosphate <=> D-Xylulose 5-phosphate. Reaction R01529 (rpe), as in step 4 of reaction sequence 22.
(5) From the product of step 3: D-Ribulose 5-phosphate <=> D-Ribose 5-phosphate. Reaction R01056 (rpiA), as in step 5 of reaction sequence 22.
(6) D-Ribose 5-phosphate + D-Xylulose 5-phosphate <=> Sedoheptulose 7-phosphate + D-Glyceraldehyde 3-phosphate. Reaction R01641.
(7) Sedoheptulose 7-phosphate + D-Glyceraldehyde 3-phosphate <=> D-Erythrose 4-phosphate + D-Fructose 6-phosphate. Reaction R08575 (tal), as in step 2 of reaction sequence 22.
(8) D-Erythrose 4-phosphate + D-Xylulose 5-phosphate <=> D-Fructose 6-phosphate + D-Glyceraldehyde 3-phosphate. Reaction R01067.
(9) D-Fructose 6-phosphate <=> alpha-D-Glucose 6-phosphate. alpha-D-Glucose 6-phosphate <=> D-Fructose 6-phosphate (R13199, EC 5.3.1.9). Catalysed by glucose-6-phosphate isomerase: pgi (IOD65_00505).
(10) alpha-D-Glucose 6-phosphate <=> beta-D-Glucose 6-phosphate (R02739, EC 5.3.1.9). Catalysed by glucose-6-phosphate isomerase: pgi.

## Reaction sequence 35 (genes listed for only part of it)
(1) Chorismate <=> 4-Hydroxybenzoate. Reaction R01302.
(2) 4-Hydroxybenzoate + all-trans-Polyprenyl diphosphate <=> 4-Hydroxy-3-polyprenylbenzoate. all-trans-Polyprenyl diphosphate + 4-Hydroxybenzoate <=> 4-Hydroxy-3-polyprenylbenzoate + Diphosphate (R05000, EC 2.5.1.39). Catalysed by 4-hydroxybenzoate polyprenyltransferase: ubiA (IOD65_06700).
(3) 4-Hydroxy-3-polyprenylbenzoate <=> 2-Polyprenylphenol. Reaction R04985.
(4) 2-Polyprenylphenol <=> 2-Polyprenyl-6-hydroxyphenol. Reaction R08768.
(5) 2-Polyprenyl-6-hydroxyphenol <=> 2-Polyprenyl-6-methoxyphenol. 2-Polyprenyl-6-hydroxyphenol + S-Adenosyl-L-methionine <=> 2-Polyprenyl-6-methoxyphenol + S-Adenosyl-L-homocysteine (R08769, EC 2.1.1.222). Catalysed by 2-polyprenyl-6-hydroxyphenyl methylase / 3-demethylubiquinone-9 3-methyltransferase: ubiG (IOD65_00670).
(6) 2-Polyprenyl-6-methoxyphenol <=> 2-Methoxy-6-all-trans-polyprenyl-1,4-benzoquinol. 2-Polyprenyl-6-methoxyphenol + Oxygen <=> 2-Methoxy-6-all-trans-polyprenyl-1,4-benzoquinol + H2O (R12658, EC 1.14.13.-). Catalysed by 2-octaprenyl-6-methoxyphenol hydroxylase: ubiH (IOD65_14415).
(7) 2-Methoxy-6-all-trans-polyprenyl-1,4-benzoquinol <=> 5-Methoxy-2-methyl-3-(all-trans-polyprenyl)benzene-1,4-diol. S-Adenosyl-L-methionine + 2-Methoxy-6-all-trans-polyprenyl-1,4-benzoquinol <=> S-Adenosyl-L-homocysteine + 5-Methoxy-2-methyl-3-(all-trans-polyprenyl)benzene-1,4-diol (R09737, EC 2.1.1.201). Catalysed by demethylmenaquinone methyltransferase / 2-methoxy-6-polyprenyl-1,4-benzoquinol methylase: ubiE (IOD65_17890).
(8) 5-Methoxy-2-methyl-3-(all-trans-polyprenyl)benzene-1,4-diol <=> 3-Demethylubiquinol. Reaction R12067.
(9) 3-Demethylubiquinol <=> Ubiquinol. S-Adenosyl-L-methionine + 3-Demethylubiquinol <=> S-Adenosyl-L-homocysteine + Ubiquinol (R12657, EC 2.1.1.64). Catalysed by 2-polyprenyl-6-hydroxyphenyl methylase / 3-demethylubiquinone-9 3-methyltransferase: ubiG.

## Reaction sequence 36 (genes listed for only part of it)
(1) D-Erythrose 4-phosphate <=> 4-Phospho-D-erythronate. Reaction R01825.
(2) 4-Phospho-D-erythronate <=> 2-Oxo-3-hydroxy-4-phosphobutanoate. Reaction R04210.
(3) 2-Oxo-3-hydroxy-4-phosphobutanoate <=> O-Phospho-4-hydroxy-L-threonine. O-Phospho-4-hydroxy-L-threonine + 2-Oxoglutarate <=> 2-Oxo-3-hydroxy-4-phosphobutanoate + L-Glutamate (R05085, EC 2.6.1.52). Catalysed by phosphoserine aminotransferase: serC.
(4) O-Phospho-4-hydroxy-L-threonine <=> 2-Amino-3-oxo-4-phosphonooxybutyrate. O-Phospho-4-hydroxy-L-threonine + NAD+ <=> 2-Amino-3-oxo-4-phosphonooxybutyrate + NADH + H+ (R05681, EC 1.1.1.262). Catalysed by 4-hydroxythreonine-4-phosphate dehydrogenase: pdxA (IOD65_03530).
(5) 2-Amino-3-oxo-4-phosphonooxybutyrate <=> 3-Amino-2-oxopropyl phosphate. 2-Amino-3-oxo-4-phosphonooxybutyrate <=> 3-Amino-2-oxopropyl phosphate + CO2 (R07406, EC 1.1.1.262). Catalysed by 4-hydroxythreonine-4-phosphate dehydrogenase: pdxA.
(6) 3-Amino-2-oxopropyl phosphate <=> Pyridoxine phosphate. 3-Amino-2-oxopropyl phosphate + 1-Deoxy-D-xylulose 5-phosphate <=> Pyridoxine phosphate + Orthophosphate + 2 H2O (R05838, EC 2.6.99.2). Catalysed by pyridoxine 5-phosphate synthase: pdxJ (IOD65_06015).
(7) Pyridoxine phosphate <=> Pyridoxal phosphate. Pyridoxine phosphate + Oxygen <=> Hydrogen peroxide + Pyridoxal phosphate (R00278, EC 1.4.3.5). Catalysed by pyridoxamine 5'-phosphate oxidase: pdxH (IOD65_01830).

## Reaction sequence 37 (genes listed for only part of it)
(1) Ammonia <=> L-Glutamine. ATP + L-Glutamate + Ammonia <=> ADP + Orthophosphate + L-Glutamine (R00253, EC 6.3.1.2). Catalysed by glutamine synthetase: glnA (IOD65_06690).
(2) L-Glutamine <=> Carbamoyl phosphate. 2 ATP + L-Glutamine + HCO3- + H2O <=> 2 ADP + Orthophosphate + L-Glutamate + Carbamoyl phosphate (R00575, EC 6.3.5.5). Catalysed by carbamoyl-phosphate synthase large subunit: carB (IOD65_05125); carbamoyl-phosphate synthase small subunit: carA (IOD65_05130).
(3) Carbamoyl phosphate <=> L-Citrulline. Reaction R01398 (argF), as in step 1 of reaction sequence 26.
(4) L-Citrulline <=> N-(L-Arginino)succinate. Reaction R01954 (argG), as in step 2 of reaction sequence 26.
(5) N-(L-Arginino)succinate <=> L-Arginine. Reaction R01086 (argH), as in step 3 of reaction sequence 26.
(6) L-Arginine <=> CO2 + Ammonia. Reaction R13308.

## Reaction sequence 38 (genes listed for only part of it)
(1) ADP <=> dADP. Reaction R02017.
(2) dADP <=> dATP. ATP + dADP <=> ADP + dATP (R01137, EC 2.7.4.6). Catalysed by nucleoside-diphosphate kinase: ndk.
(3) New starting compound: GDP <=> dGDP. Reaction R02019.
(4) dGDP <=> dGTP. ATP + dGDP <=> ADP + dGTP (R01857, EC 2.7.4.6). Catalysed by nucleoside-diphosphate kinase: ndk.
(5) New starting compound: CDP <=> dCDP. Reaction R02024.
(6) dCDP <=> dCTP. ATP + dCDP <=> ADP + dCTP (R02326, EC 2.7.4.6). Catalysed by nucleoside-diphosphate kinase: ndk.
(7) New starting compound: UDP <=> dUDP. Reaction R02018.
(8) dUDP <=> dUTP. Reaction R02331 (ndk), as in step 2 of reaction sequence 16.

## Reaction sequence 39 (genes listed for only part of it)
(1) Uracil <=> (Z)-3-Ureidoacrylate peracid. Uracil + Reduced FMN + Oxygen <=> (Z)-3-Ureidoacrylate peracid + FMN (R09936, EC 1.14.99.46). Catalysed by pyrimidine oxygenase: rutA (IOD65_04220).
(2) (Z)-3-Ureidoacrylate peracid <=> (Z)-3-Peroxyaminoacrylate. (Z)-3-Ureidoacrylate peracid + H2O <=> (Z)-3-Peroxyaminoacrylate + Carbamate (R09947, EC 3.5.1.110). Catalysed by ureidoacrylate peracid hydrolase: rutB (IOD65_04215).
(3) (Z)-3-Peroxyaminoacrylate <=> Aminoacrylate (R09982). Catalysed by aminoacrylate peracid reductase: rutC (IOD65_04210).
(4) Aminoacrylate <=> 3-Oxopropanoate. Aminoacrylate + H2O <=> 3-Oxopropanoate + Ammonia (R09983, EC 3.5.1.-). Catalysed by aminoacrylate hydrolase: rutD (IOD65_04230).
(5) 3-Oxopropanoate <=> 3-Hydroxypropanoate. Reaction R09289.

## Reaction sequence 40 (genes listed for only part of it)
(1) IMP <=> Xanthosine 5'-phosphate. IMP + NAD+ + H2O <=> Xanthosine 5'-phosphate + NADH + H+ (R01130, EC 1.1.1.205). Catalysed by IMP dehydrogenase: guaB (IOD65_01820).
(2) Xanthosine 5'-phosphate <=> GMP. Reaction R01230 or R01231.
(3) GMP <=> GDP. ATP + GMP <=> ADP + GDP (R00332, EC 2.7.4.8). Catalysed by guanylate kinase: gmk (IOD65_02610).
(4) GDP <=> GTP. ATP + GDP <=> ADP + GTP (R00330, EC 2.7.4.6). Catalysed by nucleoside-diphosphate kinase: ndk.

## Reaction sequence 41 (genes listed for only part of it)
(1) UMP <=> UDP. ATP + UMP <=> ADP + UDP (R00158, EC 2.7.4.22). Catalysed by uridylate kinase: pyrH (IOD65_08650).
(2) UDP <=> UTP. ATP + UDP <=> ADP + UTP (R00156, EC 2.7.4.6). Catalysed by nucleoside-diphosphate kinase: ndk.
(3) UTP <=> CTP. Reaction R00571 or R00573.
(4) CTP <=> CDP. ATP + CDP <=> ADP + CTP (R00570, EC 2.7.4.6). Catalysed by nucleoside-diphosphate kinase: ndk.

## Reaction sequence 42 (genes listed for only part of it)
(1) L-Aspartate <=> Iminoaspartate. L-Aspartate + Oxygen <=> Iminoaspartate + Hydrogen peroxide (R00481, EC 1.4.3.16). Catalysed by L-aspartate oxidase: nadB (IOD65_05965).
(2) Iminoaspartate <=> Quinolinate. Quinolinate + 2 H2O + Orthophosphate <=> Iminoaspartate + Glycerone phosphate (R04292, EC 2.5.1.72). Catalysed by quinolinate synthase: nadA (IOD65_16245).
(3) Quinolinate <=> Nicotinate D-ribonucleotide. Nicotinate D-ribonucleotide + Diphosphate + CO2 <=> Quinolinate + 5-Phospho-alpha-D-ribose 1-diphosphate (R03348, EC 2.4.2.19). Catalysed by nicotinate-nucleotide pyrophosphorylase (carboxylating): IOD65_00625.
(4) Nicotinate D-ribonucleotide <=> Deamino-NAD+. Reaction R03005.
(5) Deamino-NAD+ <=> NAD+. Reaction R00189 or R00257.

## Reaction sequence 43 (genes listed for only part of it)
(1) Pyruvate <=> (R)-2-Methylmalate. Reaction R07399.
(2) (R)-2-Methylmalate <=> 2-Methylmaleate. (R)-2-Methylmalate <=> 2-Methylmaleate + H2O (R03896, EC 4.2.1.35). Catalysed by 3-isopropylmalate/(R)-2-methylmalate dehydratase large subunit: leuC; 3-isopropylmalate/(R)-2-methylmalate dehydratase small subunit: leuD.
(3) 2-Methylmaleate <=> D-erythro-3-Methylmalate. 2-Methylmaleate + H2O <=> D-erythro-3-Methylmalate (R03898, EC 4.2.1.35). Catalysed by 3-isopropylmalate/(R)-2-methylmalate dehydratase large subunit: leuC; 3-isopropylmalate/(R)-2-methylmalate dehydratase small subunit: leuD.
(4) D-erythro-3-Methylmalate <=> 2-Oxobutanoate. 2-Oxobutanoate + CO2 + NADH + H+ <=> D-erythro-3-Methylmalate + NAD+ (R00994, EC 1.1.1.85). Catalysed by 3-isopropylmalate dehydrogenase: leuB.

## Reaction sequence 44 (genes listed for only part of it)
(1) Dimethylallyl diphosphate + Isopentenyl diphosphate <=> Geranyl diphosphate. Dimethylallyl diphosphate + Isopentenyl diphosphate <=> Diphosphate + Geranyl diphosphate (R01658, EC 2.5.1.1). Catalysed by farnesyl diphosphate synthase: IOD65_04700.
(2) Geranyl diphosphate + Isopentenyl diphosphate <=> trans,trans-Farnesyl diphosphate. Geranyl diphosphate + Isopentenyl diphosphate <=> Diphosphate + trans,trans-Farnesyl diphosphate (R02003, EC 2.5.1.10). Catalysed by farnesyl diphosphate synthase: IOD65_04700.
(3) trans,trans-Farnesyl diphosphate + Isopentenyl diphosphate <=> Geranylgeranyl diphosphate. Reaction R02061.

## Reaction sequence 45 (genes listed for only part of it)
(1) D-Galactose <=> alpha-D-Galactose (R10619, EC 5.1.3.3). Catalysed by aldose 1-epimerase: IOD65_14815.
(2) alpha-D-Galactose <=> alpha-D-Galactose 1-phosphate. Reaction R01092.
(3) alpha-D-Galactose 1-phosphate + UDP-glucose <=> UDP-alpha-D-galactose + D-Glucose 1-phosphate. Reaction R00955.
(4) UDP-alpha-D-galactose <=> UDP-glucose. UDP-glucose <=> UDP-alpha-D-galactose (R00291, EC 5.1.3.2). Catalysed by UDP-glucose 4-epimerase: galE (IOD65_08565).

## Reaction sequence 46 (genes listed for only part of it)
(1) GMP <=> Guanosine. GMP + H2O <=> Guanosine + Orthophosphate (R01227, EC 3.1.3.5, 3.1.3.-). Catalysed by 5'/3'-nucleotidase: surE (IOD65_06435); GMP/IMP 5'-nucleotidase: IOD65_08730.
(2) Guanosine <=> Guanine. Reaction R02147.
(3) Guanine <=> Xanthine. Guanine + H2O <=> Xanthine + Ammonia (R01676, EC 3.5.4.3). Catalysed by guanine deaminase: IOD65_12440.
(4) Xanthine <=> Urate. Reaction R02103 or R02107.

## Reaction sequence 47 (genes listed for only part of it)
(1) UDP-N-acetyl-alpha-D-glucosamine <=> UDP-N-acetyl-2-amino-2-deoxy-D-glucuronate. UDP-N-acetyl-alpha-D-glucosamine + 2 NAD+ + H2O <=> UDP-N-acetyl-2-amino-2-deoxy-D-glucuronate + 2 NADH + 2 H+ (R00421, EC 1.1.1.136). Catalysed by UDP-N-acetyl-D-glucosamine/UDP-N-acetyl-D-galactosamine dehydrogenase: tviB (IOD65_00585).
(2) UDP-N-acetyl-2-amino-2-deoxy-D-glucuronate <=> UDP-N-acetyl-D-galactosaminuronic acid. Reaction R08706.
(3) From the substrate of step 1: UDP-N-acetyl-alpha-D-glucosamine <=> UDP-N-acetyl-D-galactosamine. Reaction R00418.
(4) UDP-N-acetyl-D-galactosamine <=> UDP-N-acetyl-D-galactosaminuronic acid. UDP-N-acetyl-D-galactosamine + 2 NAD+ + H2O <=> UDP-N-acetyl-D-galactosaminuronic acid + 2 NADH + 2 H+ (R06894, EC 1.1.1.-). Catalysed by UDP-N-acetyl-D-glucosamine/UDP-N-acetyl-D-galactosamine dehydrogenase: tviB.

## Reaction sequence 48 (genes listed for only part of it)
(1) S,S-Dimethyl-beta-propiothetin <=> 3-(Methylthio)propanoate. Reaction R10333.
(2) 3-(Methylthio)propanoate <=> 3-(Methylthio)propanoyl-CoA. ATP + 3-(Methylthio)propanoate + CoA <=> AMP + Diphosphate + 3-(Methylthio)propanoyl-CoA (R10820, EC 6.2.1.44). Catalysed by 3-(methylthio)propionyl---CoA ligase: IOD65_16605.
(3) 3-(Methylthio)propanoyl-CoA <=> 3-(Methylthio)acryloyl-CoA. 3-(Methylthio)propanoyl-CoA + Acceptor <=> 3-(Methylthio)acryloyl-CoA + Reduced acceptor (R11130, EC 1.3.99.41). Catalysed by 3-(methylsulfanyl)propanoyl-CoA dehydrogenase: IOD65_03870.
(4) 3-(Methylthio)acryloyl-CoA <=> Methanethiol + Acetaldehyde. Reaction R10936.

## Further reactions
  (3R)-3-Hydroxybutanoyl-[acyl-carrier protein] <=> But-2-enoyl-[acyl-carrier protein]. (3R)-3-Hydroxybutanoyl-[acyl-carrier protein] <=> But-2-enoyl-[acyl-carrier protein] + H2O (R04428, EC 4.2.1.59). Catalysed by 3-hydroxyacyl-[acyl-carrier-protein] dehydratase: fabZ (IOD65_08695).
  (3R)-3-Hydroxyhexanoyl-[acyl-carrier protein] <=> trans-Hex-2-enoyl-[acp]. (3R)-3-Hydroxyhexanoyl-[acyl-carrier protein] <=> trans-Hex-2-enoyl-[acp] + H2O (R04954, EC 4.2.1.59). Catalysed by 3-hydroxyacyl-[acyl-carrier-protein] dehydratase: fabZ.
  (3R)-3-Hydroxyoctanoyl-[acyl-carrier protein] <=> trans-Oct-2-enoyl-[acp]. (3R)-3-Hydroxyoctanoyl-[acyl-carrier protein] <=> trans-Oct-2-enoyl-[acp] + H2O (R04537, EC 4.2.1.59). Catalysed by 3-hydroxyacyl-[acyl-carrier-protein] dehydratase: fabZ.
  (3R)-3-Hydroxydecanoyl-[acyl-carrier protein] <=> trans-Dec-2-enoyl-[acp]. (3R)-3-Hydroxydecanoyl-[acyl-carrier protein] <=> trans-Dec-2-enoyl-[acp] + H2O (R04535, EC 4.2.1.59). Catalysed by 3-hydroxyacyl-[acyl-carrier-protein] dehydratase: fabZ.

This pathway is Metabolic pathways - Acinetobacter sp. Ac-14.
KEGG pathway acic01100
